One subsystem of AUG25_reduced_model_CF_WT_P6_Bio141 (LewisLabUCSD/iCHO3K), a genome-scale metabolic model of an organism or community that the file does not name: 5 reactions and 10 genes.

1. Butanoyl-CoA:oxygen 2-oxidoreductase, EC 1.3.3.6, 1.3.8.1, 1.3.8.7
   flavin adenine dinucleotide oxidized + butanoyl-coa => flavin adenine dinucleotide reduced + crotonoyl-coa  (mitochondrion)
   Genes: Acads or Acadm or Acadsb or Acad11 or Acad9

2. 3-hydroxybutyryl-CoA dehydratase, mitochondrial, EC 4.2.1.55
   h2o + crotonoyl-coa <=> (r)-3-hydroxybutanoyl-coa(4-)  (mitochondrion)
   Genes: Echdc2

3. (R)-3-Hydroxybutanoate:NAD+ oxidoreductase, EC 1.1.1.30
   nicotinamide adenine dinucleotide + (r)-3-hydroxybutanoate <=> proton + nicotinamide adenine dinucleotide - reduced + acetoacetate  (mitochondrion)
   Genes: Bdh1 or Bdh1

4. 2-Hydroxyglutarate:(acceptor) 2-oxidoreductase, EC 1.1.99.2
   flavin adenine dinucleotide oxidized + 2-hydroxyglutarate => 2-oxoglutarate + flavin adenine dinucleotide reduced  (mitochondrion)
   Genes: L2hgdh or D2hgdh

5. HMR_0719
   proton + nicotinamide adenine dinucleotide - reduced + 2-oxoglutarate => nicotinamide adenine dinucleotide + 2-hydroxyglutarate  (cytosol)
   Genes: Phgdh

Subsystem: BUTANOATE METABOLISM